Inorganic Ion Transport and Metabolism in an organism or community that the file does not name
Subsystem of SRR9205578.asm1 (Gibbons-Lab/2021_microbiome_course_data), a genome-scale metabolic model of an organism or community that the file does not name. It holds 48 reactions and 45 genes.
The model file names no subsystems; reactions are grouped by the subsystem or pathway that their identifiers have in BiGG, VMH, KEGG or MetaCyc, so a group may be only a fragment of its pathway.

- Calcium [cytosol] + Sodium [periplasm] <=> Calcium [periplasm] + Sodium [cytosol]. Calcium / sodium antiporter (1:1), no gene assigned.
- Reduced FMN + Methanesulfonate + O2 => Formaldehyde + FMN C17H19N4O9P + H2O + H+ + Sulfite in the cytosol. FMNH2-dependent monooxygenase (methanesulfonate) (EC 1.14.14.34, 1.14.14.5), no gene assigned.
- ATP [cytosol] + Fe2+ [periplasm] + H2O [cytosol] => ADP [cytosol] + Fe2+ [cytosol] + H+ [cytosol] + Phosphate [cytosol]. Iron (II) transport via ABC system (periplasm), encoded by k141_11_51 or (k141_22_26 and k141_22_27).
- Fe2+ [periplasm] => Fe2+ [cytosol]. Iron (+2) transport in via permease (no H+), encoded by k141_23_241.
- ATP [cytosol] + Fe(III)dicitrate [periplasm] + H2O [cytosol] => ADP [cytosol] + 2 Citrate [cytosol] + Iron (Fe3+) [cytosol] + H+ [cytosol] + Phosphate [cytosol]. Iron transport from ferric-dicitrate via ABC system (periplasm), encoded by k141_0_37 or k141_12_224 or (k141_12_222 and k141_12_224).
- ATP [cytosol] + Fe-enterobactin [periplasm] + H2O [cytosol] => ADP [cytosol] + Fe-enterobactin [cytosol] + H+ [cytosol] + Phosphate [cytosol]. Fe-enterobactin transport via ABC system (periplasm) (EC 3.6.3.34), encoded by k141_12_224 or k141_22_26.
- 2 Fe-enterobactin + Reduced riboflavin => 2 Enterochelin + 2 Fe2+ + 2 H+ + Riboflavin C17H20N4O6 in the cytosol. Fe-enterobactin reduction (Fe(III)-unloading), no gene assigned.
- Enterochelin [periplasm] + H+ [periplasm] => Enterochelin [extracellular space] + H+ [cytosol]. Enterochelin transport (secretion periplasm), no gene assigned.
- 4 Fe2+ + 4 H+ + O2 => 4 Iron (Fe3+) + 2 H2O in the periplasm. Ferroxidase (EC 1.16.3.1), no gene assigned.
- ATP [cytosol] + H2O [cytosol] + Mercury charged 2 [cytosol] => ADP [cytosol] + H+ [cytosol] + Mercury charged 2 [periplasm] + Phosphate [cytosol]. Mercury (Hg+2) ABC transporter (periplasm), encoded by k141_11_58.
- Magnesium [periplasm] => Magnesium [cytosol]. Magnesium (+2) transport in via diffusion, encoded by k141_0_64.
- ATP [cytosol] + H2O [cytosol] + Magnesium [periplasm] => ADP [cytosol] + H+ [cytosol] + Magnesium [cytosol] + Phosphate [cytosol]. Magnesium (Mg+2) ABC transporter (ubtake, periplasm) (EC 3.6.3.2), encoded by k141_43_39.
- Manganese [periplasm] => Manganese [cytosol]. Manganese transport in via permease (no H+), encoded by k141_23_241.
- ATP [cytosol] + H2O [cytosol] + Manganese [periplasm] => ADP [cytosol] + H+ [cytosol] + Manganese [cytosol] + Phosphate [cytosol]. Manganese Mn2 transport via ABC system periplasm (EC 3.6.3.35), encoded by k141_5_55 or (k141_22_24 and k141_22_26) or (k141_22_26 and k141_22_27).
- H+ [periplasm] + Sodium [cytosol] => H+ [cytosol] + Sodium [periplasm]. Sodium transport out via proton antiport (cytoplasm to periplasm), encoded by k141_6_139 or k141_7_38.
- Ammonium [periplasm] <=> Ammonium [cytosol]. Ammonia reversible transport (periplasm), spontaneous (no gene).
- O2 [periplasm] <=> O2 [cytosol]. O2 transport via diffusion (periplasm), spontaneous (no gene).
- ATP [cytosol] + H2O [cytosol] + Phosphate [periplasm] => ADP [cytosol] + H+ [cytosol] + 2 Phosphate [cytosol]. Phosphate transport via ABC system (uptake, periplasm) (EC 3.6.3.27), encoded by (k141_14_69 and k141_14_72) or (k141_14_72 and k141_14_73) or (k141_14_69 and k141_14_71 and k141_14_72) or (k141_14_71 and k141_14_72 and k141_14_73) or (k141_14_70 and k141_14_71 and k141_14_72 and k141_14_73).
- ATP [cytosol] + H2O [cytosol] + Salmochelin-S4-Fe-III [periplasm] => ADP [cytosol] + H+ [cytosol] + Phosphate [cytosol] + Salmochelin-S4-Fe-III [cytosol]. Salmochelin S4 Fe III transport via ABC system periplasm, encoded by k141_12_224 or k141_22_26.
- Reduced riboflavin + 2 Salmochelin-S4-Fe-III => 2 Fe2+ + 4 H+ + Riboflavin C17H20N4O6 + 2 Salmochelin-S4 in the cytosol. Salmochelin S4 Fe III reduction Fe III unloading, no gene assigned.
- H+ [periplasm] + Salmochelin-S4 [periplasm] => H+ [cytosol] + Salmochelin-S4 [extracellular space]. Salmochelin S4 transport secretion periplasm, no gene assigned.
- Selenite [extracellular space] <=> Selenite [cytosol]. Selenite transport via diffusion, cytosol, no gene assigned.
- ATP [cytosol] + H2O [cytosol] + Selenate [periplasm] => ADP [cytosol] + H+ [cytosol] + Phosphate [cytosol] + Selenate [cytosol]. Selenatenate transport via ABC system (periplasm), encoded by k141_14_80 or k141_19_187 or k141_22_177.
- Selenate [extracellular space] <=> Selenate [cytosol]. SELt, no gene assigned.
- 2 H+ [periplasm] + Selenate [periplasm] => 2 H+ [cytosol] + Selenate [cytosol]. Selenate transport via proton symport (periplasm), encoded by k141_22_177 or k141_5_26.
- ATP [cytosol] + H2O [cytosol] + Selenite [periplasm] => ADP [cytosol] + H+ [cytosol] + Phosphate [cytosol] + Selenite [cytosol]. Selenite ABC transporter (periplasm), encoded by k141_22_177.
- H+ [periplasm] + Selenite [periplasm] => H+ [cytosol] + Selenite [cytosol]. Selenite transport via proton symport (periplasm), encoded by k141_22_177 or k141_5_26.
- H+ [periplasm] + Sulfate [periplasm] => H+ [cytosol] + Sulfate [cytosol]. Sulfate transport in via proton symport (periplasm to cytoplasm), encoded by k141_17_150.
- ATP [cytosol] + H2O [cytosol] + Sulfate [periplasm] => ADP [cytosol] + H+ [cytosol] + Phosphate [cytosol] + Sulfate [cytosol]. Sulfate transport via ABC system (periplasm) (EC 3.6.3.25), encoded by k141_22_177 or k141_23_272 or k141_5_26.
- ATP [cytosol] + H2O [cytosol] + Thiosulfate [periplasm] => ADP [cytosol] + H+ [cytosol] + Phosphate [cytosol] + Thiosulfate [cytosol]. Thiosulfate transport via ABC system (periplasm) (EC 3.6.3.25), encoded by k141_22_177 or k141_23_272 or k141_5_26.
- ATP [cytosol] + Cadmium [cytosol] + H2O [cytosol] => ADP [cytosol] + Cadmium [periplasm] + H+ [cytosol] + Phosphate [cytosol]. Cadmium (Cd+2) ABC transporter (periplasm) (EC 3.6.3.3, 3.6.3.46), encoded by k141_11_58.
- Cadmium [periplasm] => Cadmium [cytosol]. Cadmium (+2) transport in via permease (no H+), encoded by k141_23_241.
- 2 Chloride [cytosol] + H+ [periplasm] => 2 Chloride [periplasm] + H+ [cytosol]. Chloride transport out via proton antiport (2:1) (periplasm), encoded by k141_12_110.
- Chloride [periplasm] => Chloride [cytosol]. Chloride ion transport in via diffusion (periplasm), encoded by k141_12_110.
- ATP [cytosol] + Co2+ [cytosol] + H2O [cytosol] => ADP [cytosol] + Co2+ [periplasm] + H+ [cytosol] + Phosphate [cytosol]. Cobalt (Co+2) ABC transporter (periplasm), encoded by k141_0_58 or k141_11_58.
- Co2+ [periplasm] => Co2+ [cytosol]. Cobalt transport in via permease (no H+), encoded by k141_0_64 or k141_23_241.
- ATP [cytosol] + Co2+ [periplasm] + H2O [cytosol] => ADP [cytosol] + Co2+ [cytosol] + H+ [cytosol] + Phosphate [cytosol]. Cobalt II transport via ABC system periplasm I, encoded by k141_0_58.
- ATP [cytosol] + Copper [cytosol] + H2O [cytosol] => ADP [cytosol] + Copper [periplasm] + H+ [cytosol] + Phosphate [cytosol]. Copper (Cu+2) ABC transporter (periplasm) (EC 3.6.3.4), encoded by k141_11_58 or k141_17_106.
- Copper [periplasm] => Copper [cytosol]. Copper transport in via permease (no H+), encoded by k141_23_241.
- ATP [cytosol] + H2O [cytosol] + Potassium [periplasm] => ADP [cytosol] + H+ [cytosol] + Potassium [cytosol] + Phosphate [cytosol]. Potassium ABC transporter (periplasm) (EC 3.6.3.10, 3.6.3.12), encoded by (k141_6_259 and k141_6_260) or (k141_0_10 and k141_6_259 and k141_6_260) or (k141_6_259 and k141_6_260 and k141_6_261) or (k141_0_8 and k141_0_9 and k141_6_256 and k141_6_261).
- H+ [periplasm] + Potassium [cytosol] => H+ [cytosol] + Potassium [periplasm]. Potassium transport out via proton antiport (periplasm), encoded by k141_23_118 or k141_6_139 or k141_7_6.
- H+ [periplasm] + Potassium [periplasm] => H+ [cytosol] + Potassium [cytosol]. Potassium transport in via proton symport (periplasm), encoded by k141_43_56 or k141_6_236.
- ATP [cytosol] + H2O [cytosol] + Nickel [cytosol] => ADP [cytosol] + H+ [cytosol] + Nickel [periplasm] + Phosphate [cytosol]. Nickle (Ni+2) ABC transporter (periplasm) (EC 3.6.3.24), encoded by k141_11_58.
- Nickel [periplasm] => Nickel [cytosol]. Nickel (+2) transport in via permease (no H+), encoded by k141_0_64.
- ATP [cytosol] + H2O [cytosol] + Nickel [periplasm] => ADP [cytosol] + H+ [cytosol] + Nickel [cytosol] + Phosphate [cytosol]. Nickel transport via ABC system (uptake, periplasm) (EC 3.6.3.24), encoded by k141_0_58 or k141_22_160 or (k141_0_58 and k141_23_38) or (k141_0_58 and k141_0_59 and k141_0_60).
- ATP [cytosol] + H2O [cytosol] + Zinc [cytosol] => ADP [cytosol] + H+ [cytosol] + Phosphate [cytosol] + Zinc [periplasm]. Zinc (Zn+2) ABC transporter, efflux (periplasm) (EC 3.6.3.5), encoded by k141_11_58.
- Zinc [periplasm] => Zinc [cytosol]. Zinc transport in via permease (no H+), encoded by k141_23_241.
- ATP [cytosol] + H2O [cytosol] + Zinc [periplasm] => ADP [cytosol] + H+ [cytosol] + Phosphate [cytosol] + Zinc [cytosol]. Zinc (Zn+2) transport via ABC system (periplasm) (EC 3.6.3.5), encoded by k141_0_37 or k141_22_26 or k141_45_28 or k141_5_26 or k141_5_55 or (k141_0_27 and k141_22_27).